Vitamin B6 Metabolism in Aspergillus
Subsystem of panAsp_v3 (panAsp-GEM), a genome-scale metabolic model of Aspergillus. It holds 10 reactions and 4 genes.

1. Pyridoxal 5-phosphate synthase (r1728), EC 4.-.-.-
   D-ribulose 5-phosphate + D-glyceraldehyde 3-phosphate -> pyridoxal 5'-phosphate + phosphate  (cytoplasm)
   Genes: cluster_13209

2. Pyridoxal kinase (r1729), EC 2.7.1.35
   ATP + pyridoxamine -> ADP + pyridoxamine 5'-phosphate  (cytoplasm)
   Genes: cluster_11510

3. Pyridoxamine phosphate oxidase (r1731), EC 1.4.3.5
   H2O + oxygen + pyridoxamine 5'-phosphate -> hydrogen peroxide + NH3 + pyridoxal 5'-phosphate  (cytoplasm)
   Genes: cluster_15257 or cluster_648

4. Pyridoxal kinase (r1730), EC 2.7.1.35
   ATP + pyridoxal -> ADP + pyridoxal 5'-phosphate  (cytoplasm)
   Genes: cluster_11510

5. Pyridoxal kinase (r1733), EC 2.7.1.35
   ATP + pyridoxine -> ADP + pyridoxine 5'-phosphate  (cytoplasm)
   Genes: cluster_11510

6. Pyridoxamine phosphate oxidase (r1734), EC 1.4.3.5
   H2O + oxygen + pyridoxine 5'-phosphate -> hydrogen peroxide + pyridoxal 5'-phosphate  (cytoplasm)
   Genes: cluster_15257 or cluster_648

7. Pyridoxamine phosphate oxidase (r1736), EC 1.4.3.5
   oxygen + pyridoxine <-> hydrogen peroxide + pyridoxal  (cytoplasm)
   Genes: cluster_648

8. Pyridoxamine phosphate oxidase (r1737), EC 1.4.3.5
   H2O + oxygen + pyridoxal <-> hydrogen peroxide + pyridoxine  (cytoplasm)
   Genes: cluster_15257

9. Pyridoxamine phosphate oxidase (r1738), EC 1.4.3.5
   H2O + oxygen + pyridoxamine <-> hydrogen peroxide + NH3 + pyridoxal  (cytoplasm)
   Genes: cluster_648

10. Pyridoxamine phosphate oxidase (r1739), EC 1.4.3.5
   H2O + NH3 + oxygen + pyridoxal <-> hydrogen peroxide + pyridoxamine  (cytoplasm)
   Genes: cluster_15257